One subsystem of KBase model GCF_000550765.1, a genome-scale metabolic model of Komagataeibacter xylinus E25: 8 reactions and 12 genes.
The model file names no subsystems; reactions are grouped by the subsystem or pathway that their identifiers have in BiGG, VMH, KEGG or MetaCyc, so a group may be only a fragment of its pathway.

1. (R)-Glycerate:NAD+ oxidoreductase, EC 1.1.1.60
   NAD + Glycerate ⇌ NADH + H+ + Tartronate semialdehyde  (cytosol)
   Genes: H845_RS02490

2. (R)-Glycerate:NADP+ oxidoreductase, EC 1.1.1.60
   NADP + Glycerate ⇌ NADPH + H+ + Tartronate semialdehyde  (cytosol)
   Genes: H845_RS02490

3. hydrogen-peroxide:hydrogen-peroxide oxidoreductase, EC 1.11.1.21, 1.11.1.6
   2 H2O2 → 2 H2O + O2  (cytosol)
   Genes: H845_RS05205 and H845_RS06175

4. 4-hydroxy-2-oxoglutarate glyoxylate-lyase (pyruvate-forming), EC 4.1.3.16, 4.1.3.42
   4-Hydroxy-2-oxoglutarate ⇌ Pyruvate + Glyoxalate  (cytosol)
   Genes: H845_RS01820

5. aldehyde dehydrogenase (glyoxylate, NAD)
   H2O + NAD + Glyoxalate ⇌ NADH + 2 H+ + Oxalate  (cytosol)
   Genes: H845_RS05015 and H845_RS05610 and H845_RS06050

6. 10-Formyltetrahydrofolate amidohydrolase, EC 3.5.1.10
   H2O + 10-Formyltetrahydrofolate → Formate + H+ + Tetrahydrofolate  (cytosol)
   Genes: H845_RS12560 and H845_RS00385

7. Formate:NAD+ oxidoreductase, EC 1.17.1.9, 1.2.1.2
   NAD + Formate → NADH + CO2  (cytosol)
   Genes: H845_RS07115

8. 2-Phosphoglycolate phosphohydrolase, EC 3.1.3.18
   H2O + 2-Phosphoglycolate → Phosphate + Glycolate  (cytosol)
   Genes: H845_RS04235 and H845_RS03195

Subsystem: Glyoxylate and dicarboxylate metabolism